# Inositol phosphate metabolism - Alpha proteobacterium HIMB59
KEGG pathway apc00562
Organism: Alpha proteobacterium HIMB59 (Prokaryotes > Bacteria > Alphaproteobacteria > unclassified Pelagibacteraceae)
Genes are placed on KEGG's reference pathway by orthology. The organism may not use every step.
Class: Metabolism > Carbohydrate metabolism

Reactions
- 1D-myo-Inositol 3-phosphate => myo-Inositol. 1D-myo-Inositol 3-phosphate + H2O <=> myo-Inositol + Orthophosphate (R01187, EC 3.1.3.25). Catalysed by myo-inositol-1(or 4)-monophosphatase: HIMB59_00000510.
- Inositol 1-phosphate => myo-Inositol. Inositol 1-phosphate + H2O <=> myo-Inositol + Orthophosphate (R01185, EC 3.1.3.25). Catalysed by myo-inositol-1(or 4)-monophosphatase: HIMB59_00000510.
- myo-Inositol <=> 2,4,6/3,5-Pentahydroxycyclohexanone. myo-Inositol + NAD+ <=> 2,4,6/3,5-Pentahydroxycyclohexanone + NADH + H+ (R01183, EC 1.1.1.18). Catalysed by myo-inositol 2-dehydrogenase / D-chiro-inositol 1-dehydrogenase: HIMB59_00006630.
- 2,4,6/3,5-Pentahydroxycyclohexanone <=> 3D-3,5/4-Trihydroxycyclohexane-1,2-dione. 2,4,6/3,5-Pentahydroxycyclohexanone <=> 3D-3,5/4-Trihydroxycyclohexane-1,2-dione + H2O (R02782, EC 4.2.1.44). Catalysed by inosose dehydratase: HIMB59_00006640.
- 3D-3,5/4-Trihydroxycyclohexane-1,2-dione => 5-Deoxy-D-glucuronate. 3D-3,5/4-Trihydroxycyclohexane-1,2-dione + H2O <=> 5-Deoxy-D-glucuronate (R08603, EC 3.7.1.22). Catalysed by 3D-(3,5/4)-trihydroxycyclohexane-1,2-dione acylhydrolase (decyclizing): HIMB59_00005450.
- 5-Deoxy-D-glucuronate <=> 2-Deoxy-5-keto-D-gluconic acid (R08503, EC 5.3.1.30). Catalysed by 5-deoxy-glucuronate isomerase: HIMB59_00006790.
- 2-Deoxy-5-keto-D-gluconic acid => 2-Deoxy-5-keto-D-gluconic acid 6-phosphate. 2-Deoxy-5-keto-D-gluconic acid + ATP <=> 2-Deoxy-5-keto-D-gluconic acid 6-phosphate + ADP (R05661, EC 2.7.1.92). Catalysed by 5-dehydro-2-deoxygluconokinase: HIMB59_00006780.
- 3-Oxopropanoate => Acetyl-CoA. 3-Oxopropanoate + CoA + NAD+ <=> Acetyl-CoA + CO2 + NADH + H+ (R00705, EC 1.2.1.18, 1.2.1.27). Catalysed by malonate-semialdehyde dehydrogenase (acetylating) / methylmalonate-semialdehyde dehydrogenase: HIMB59_00013620.
- 3-Oxopropanoate => Acetyl-CoA. 3-Oxopropanoate + CoA + NADP+ <=> Acetyl-CoA + CO2 + NADPH + H+ (R00706, EC 1.2.1.18). Catalysed by malonate-semialdehyde dehydrogenase (acetylating) / methylmalonate-semialdehyde dehydrogenase: HIMB59_00013620.
- Glycerone phosphate => D-Glyceraldehyde 3-phosphate. D-Glyceraldehyde 3-phosphate <=> Glycerone phosphate (R01015, EC 5.3.1.1). Catalysed by triosephosphate isomerase (TIM): HIMB59_00012360.
- myo-Inositol 4-phosphate => myo-Inositol. myo-Inositol 4-phosphate + H2O <=> myo-Inositol + Orthophosphate (R01186, EC 3.1.3.25). Catalysed by myo-inositol-1(or 4)-monophosphatase: HIMB59_00000510.
- 1D-chiro-Inositol <=> 1-Keto-D-chiro-inositol. 1D-chiro-Inositol + NAD+ <=> 1-Keto-D-chiro-inositol + NADH + H+ (R09951, EC 1.1.1.369). Catalysed by myo-inositol 2-dehydrogenase / D-chiro-inositol 1-dehydrogenase: HIMB59_00006630.
